Aminosugar metabolism in Escherichia fergusonii ATCC 35469
Subsystem of AGORA 1.03 Escherichia fergusonii ATCC 35469, a genome-scale metabolic model of Escherichia fergusonii ATCC 35469. It holds 15 reactions and 14 genes.

reaction | equation | compartment | EC | gene rule | PMID
ACNML: N-Acetylneuraminate lyase | N-acetylneuraminate => N-acetyl-D-mannosamine + pyruvate | cytosol | 4.1.3.3 | g.2499.peg.2611 or g.2499.peg.2611 | -
AMANK: N-Acetyl-D-Mannosamine Kinase | N-acetyl-D-mannosamine + ATP => N-acetyl-D-mannosamine 6-phosphate(2-) + ADP + proton | cytosol | 2.7.1.60 | g.2499.peg.2451 | -
AMANAPEr: N-acetylmannosamine 6-phosphate epimerase | N-acetyl-D-mannosamine 6-phosphate(2-) <=> N-acetyl-D-glucosamine 6-phosphate(2-) | cytosol | 5.1.3.9 | g.2499.peg.2583 | -
ACGAMPM: Phosphoacetylglucosamine Mutase | N-acetyl-D-glucosamine 6-phosphate(2-) <=> N-Acetyl-D-glucosamine 1-phosphate | cytosol | 5.4.2.3 | g.2499.peg.3013 | -
UAGDP: UDP-N-Acetylglucosamine Diphosphorylase | N-Acetyl-D-glucosamine 1-phosphate + proton + UTP => Diphosphate + UDP-N-acetyl-alpha-D-glucosamine(2-) | cytosol | 2.7.7.23 | 585054.5.peg.3874 | -
UAG2E: UDP-N-acetylglucosamine 2-epimerase | UDP-N-acetyl-alpha-D-glucosamine(2-) <=> UDP-N-acetyl-D-mannosamine | cytosol | 5.1.3.14 | g.2499.peg.2774 | -
UACMAMO: UDP-N-acetyl-D-mannosamine oxidoreductase | Water + 2 Nicotinamide adenine dinucleotide + UDP-N-acetyl-D-mannosamine => 3 proton + 2 Nicotinamide adenine dinucleotide - reduced + UDP-N-acetyl-D-mannosaminouronate | cytosol | 1.1.1.336 | g.2499.peg.2813 | -
UAG2EMA: UDP-N-acetyl-D-glucosamine 2-epimerase (Hydrolysis) | Water + UDP-N-acetyl-alpha-D-glucosamine(2-) <=> N-acetyl-D-mannosamine + proton + UDP | cytosol | 3.2.1.183, 5.1.3.14, 5.1.3.7 | g.2499.peg.2774 | -
UAG4E: UDP-N-Acetylglucosamine 4-Epimerase | UDP-N-acetyl-alpha-D-glucosamine(2-) <=> UDP-N-acetyl-D-galactosamine(2-) | cytosol | 5.1.3.2, 5.1.3.7 | g.2499.peg.1538 or g.2499.peg.1538 | -
UAGAAT: UDP-N-acetylglucosamine acyltransferase | (R)-3-Hydroxytetradecanoyl-[acyl-carrier protein] + UDP-N-acetyl-alpha-D-glucosamine(2-) <=> acyl carrier protein + UDP-3-O-(3-hydroxytetradecanoyl)-N-acetylglucosamine | cytosol | 2.3.1.129 | g.2499.peg.1681 | -
UAGCVT_r: UDP-N-acetylglucosamine 1-carboxyvinyltransferase (EC 2.5.1.7) | Phosphoenolpyruvate + UDP-N-acetyl-alpha-D-glucosamine(2-) <=> hydrogenphosphate + UDP-N-acetyl-3-O-(1-carboxyvinyl)-D-glucosamine | cytosol | 2.5.1.7 | g.2499.peg.2658 | -
AGDC: N-Acetylglucosamine-6-Phosphate Deacetylase | N-acetyl-D-glucosamine 6-phosphate(2-) + Water => acetate + D-Glucosamine 6-phosphate | cytosol | 3.5.1.25 | g.2499.peg.1085 | -
G6PDA: Glucosamine-6-Phosphate Deaminase | D-Glucosamine 6-phosphate + Water => D-Fructose 6-phosphate + Ammonium | cytosol | 3.5.99.6 | g.2499.peg.1867 | -
GF6PTA: Glutamine-Fructose-6-Phosphate Transaminase | D-Fructose 6-phosphate + L-glutamine => D-Glucosamine 6-phosphate + L-glutamate(1-) | cytosol | 2.6.1.16 | 585054.5.peg.3873 | -
HEX10: Hexokinase (D-Glucosamine:ATP) | ATP + D-Glucosamine => ADP + D-Glucosamine 6-phosphate + proton | cytosol | 2.7.1.1, 2.7.1.8 | g.2499.peg.1107 | -